One subsystem of Model Exported from COBRA Toolbox (emilpaulitz/PCM), a genome-scale metabolic model of an organism or community that the file does not name: 11 reactions and 14 genes.

- Nicotinamide adenine dinucleotide + Malate ⇌ Nicotinamide adenine dinucleotide - reduced + Oxaloacetate + H+, proton in the chloroplast. (S)-malate:NAD+ oxidoreductase (EC 1.1.1.37), encoded by ATIshikawa_3G43050.
- Nicotinamide adenine dinucleotide + Orthophosphate + Glyceraldehyde 3-phosphate ⇌ Nicotinamide adenine dinucleotide - reduced + H+, proton + 3-Phospho-D-glyceroyl phosphate in the chloroplast. D-glyceraldehyde-3-phosphate:NAD+ oxidoreductase (phosphorylating) (EC 1.2.1.12, 1.2.1.59), encoded by ATIshikawa_1G25170 or ATIshikawa_1G71460.
- Fructose 1,6-bisphosphate ⇌ 4 H+, proton + glycerone phosphate + Glyceraldehyde 3-phosphate in the chloroplast. D-fructose-1,6-bisphosphate D-glyceraldehyde-3-phosphate-lyase (glycerone-phosphate-forming) (EC 4.1.2.13), encoded by ATIshikawa_2G10610 or ATIshikawa_2G21410 or ATIshikawa_4G46430.
- Glyceraldehyde 3-phosphate ⇌ glycerone phosphate in the chloroplast. D-glyceraldehyde-3-phosphate aldose-ketose-isomerase (EC 5.3.1.1), encoded by ATIshikawa_2G21240.
- Adenosine 5-triphosphate + 3-Phosphoglycerate ⇌ Adenosine 5-diphosphate + 3-Phospho-D-glyceroyl phosphate in the chloroplast. ATP:3-phospho-D-glycerate 1-phosphotransferase (EC 2.7.2.3), encoded by ATIshikawa_1G51590 or ATIshikawa_3G21600.
- 2-Phosphoglycerate ⇌ H2O, water + Phosphoenolpyruvate in the chloroplast. 2-phospho-D-glycerate hydro-lyase (phosphoenolpyruvate-forming) (EC 4.2.1.11), encoded by ATIshikawa_1G66320.
- H2O, water + Fructose 1,6-bisphosphate → Orthophosphate + 2 H+, proton + D-Fructose 6-phosphate in the chloroplast. D-Fructose-1,6-bisphosphate 1-phosphohydrolase (EC 3.1.3.11), encoded by ATIshikawa_3G49300.
- alpha-D-Glucose 6-phosphate ⇌ D-Fructose 6-phosphate in the chloroplast. alpha-D-Glucose 6-phosphate ketol-isomerase (EC 5.3.1.9), encoded by ATIshikawa_4G32100.
- H2O, water + Adenosine 5-triphosphate + Pyruvate → Orthophosphate + Adenosine 5-monophosphate + Phosphoenolpyruvate + 2 H+, proton in the chloroplast. ATP:pyruvate,water phosphotransferase (EC 2.7.9.2), no gene assigned. Evidence and GPR from Uniprot or BRENDA
- 2-Phosphoglycerate ⇌ 3-Phosphoglycerate in the chloroplast. D-phosphoglycerate 2,3-phosphomutase (EC 5.4.2.11, 5.4.2.12), encoded by ATIshikawa_1G30610 or ATIshikawa_1G70070.
- Nicotinamide adenine dinucleotide + Malate → Nicotinamide adenine dinucleotide - reduced + CO2, carbon dioxide + Pyruvate in the chloroplast. (S)-malate:NAD+ oxidoreductase (decarboxylating) (EC 1.1.1.38, 1.1.1.39), no gene assigned. Imported from aragem model, gpr from Uniprot

Genes: ATIshikawa_3G43050, ATIshikawa_1G66320, ATIshikawa_3G49300, ATIshikawa_2G21240, ATIshikawa_1G25170, ATIshikawa_1G71460, ATIshikawa_2G10610, ATIshikawa_2G21410, ATIshikawa_4G46430, ATIshikawa_1G51590, ATIshikawa_3G21600, ATIshikawa_1G30610, ATIshikawa_1G70070, ATIshikawa_4G32100

Subsystem: MetaCyc:gluconeogenesis I